Clostridium_innocuum_HFG2 (aitorres2/Analysis-of-Metabolic-Interactions-in-a-Synthetic-Consortium-Including-Butyrogenic-Gut-Microbes): pyrimidine deoxyribonucleotides de novo biosynthesis II
Organism: [Clostridium] innocuum
18 reactions and 2 genes.

1. ATP:2'-deoxy-5-hydroxymethylcytidine-5'-diphosphate phosphotransferase, EC 2.7.4.6
   ATP + 2'-Deoxy-5-hydroxymethylcytidine-5'-diphosphate <=> ADP + 2'-Deoxy-5-hydroxymethylcytidine-5'-triphosphate  (cytosol)
   KEGG R00139; MetaNetX MNXR106405

2. ATP:UDP phosphotransferase, EC 2.7.4.6
   ATP + UDP <=> ADP + UTP  (cytosol)
   KEGG R00156; MetaNetX MNXR101935

3. Anaerobic Uridine desoxribonucleotide-triphosphate reductase, EC 1.1.98.6
   H+ + Formate + UTP => H2O + CO2 + dUTP  (cytosol)
   Genes: contig_56_101965_104292

4. ATP:dUDP phosphotransferase, EC 2.7.4.6
   ATP + dUDP <=> ADP + dUTP  (cytosol)
   KEGG R02331; MetaNetX MNXR101938

5. ATP:GDP phosphotransferase, EC 2.7.4.6
   ATP + GDP <=> ADP + GTP  (cytosol)
   KEGG R00330; MetaNetX MNXR96119

6. ATP:nucleoside-diphosphate phosphotransferase, EC 2.7.4.6
   ATP + NDP <=> ADP + NTP  (cytosol)
   KEGG R00331; MetaNetX MNXR106478

7. ATP:CDP phosphotransferase, EC 2.7.4.6
   ATP + CDP <=> ADP + CTP  (cytosol)
   KEGG R00570; MetaNetX MNXR101936

8. Anaerobic Cytosine desoxribonucleotide-triphosphate reductase, EC 1.1.98.6
   H+ + Formate + CTP => H2O + CO2 + dCTP  (cytosol)
   Genes: contig_56_101965_104292

9. ATP:dCDP phosphotransferase, EC 2.7.4.6
   ATP + dCDP <=> ADP + dCTP  (cytosol)
   KEGG R02326; MetaNetX MNXR101939

10. ATP:IDP phosphotransferase, EC 2.7.4.6
   ATP + IDP <=> ADP + ITP  (cytosol)
   KEGG R00722; MetaNetX MNXR101941

11. ATP:dADP phosphotransferase, EC 2.7.4.6
   ATP + dADP <=> ADP + dATP  (cytosol)
   KEGG R01137; MetaNetX MNXR101940

12. ATP:dGDP phosphotransferase, EC 2.7.4.6
   ATP + dGDP <=> ADP + dGTP  (cytosol)
   KEGG R01857; MetaNetX MNXR96118

13. ATP:dTMP phosphotransferase, EC 2.7.4.12, 2.7.4.13, 2.7.4.9
   H+ + ATP + dTMP <=> ADP + dTDP  (cytosol)
   Genes: contig_56_94840_95424
   KEGG R02094; MetaNetX MNXR97804

14. ATP:dTDP phosphotransferase, EC 2.7.4.6
   ATP + dTDP <=> ADP + TTP  (cytosol)
   KEGG R02093; MetaNetX MNXR101937

15. ATP:dUMP phosphotransferase, EC 2.7.4.12, 2.7.4.13, 2.7.4.9
   H+ + ATP + dUMP <=> ADP + dUDP  (cytosol)
   Genes: contig_56_94840_95424
   KEGG R02098; MetaNetX MNXR105160

16. ATP:dIDP phosphotransferase, EC 2.7.4.6
   ATP + dIDP <=> ADP + dITP  (cytosol)
   KEGG R03530; MetaNetX MNXR101934

17. Anaerobic Adenosine desoxribonucleotide-triphosphate reductase, EC 1.1.98.6
   H+ + ATP + Formate => H2O + CO2 + dATP  (cytosol)
   Genes: contig_56_101965_104292

18. Anaerobic Guanine desoxribonucleotide-triphosphate reductase, EC 1.1.98.6
   H+ + Formate + GTP => H2O + CO2 + dGTP  (cytosol)
   Genes: contig_56_101965_104292

Genes: contig_56_94840_95424, contig_56_101965_104292